Transport, Inner Membrane in an organism or community that the file does not name (part 1 of 2)
Subsystem of lane122s000603_bin.2.s (franciscozorrilla/soil_auxo), a genome-scale metabolic model of an organism or community that the file does not name. It holds 129 reactions and 37 genes.
The model file names no subsystems; reactions are grouped by the subsystem or pathway that their identifiers have in BiGG, VMH, KEGG or MetaCyc, so a group may be only a fragment of its pathway.

1. 1,2 diacylglycerol transport via flipping (periplasm to cytoplasm, n-C14:0)
   1,2-Diacyl-sn-glycerol (ditetradecanoyl, n-C14:0) [periplasm] → 1,2-Diacyl-sn-glycerol (ditetradecanoyl, n-C14:0) [cytosol]
   MetaNetX MNXR94676

2. 1,2 diacylglycerol transport via flipping (periplasm to cytoplasm, n-C14:1)
   1,2-Diacyl-sn-glycerol (ditetradec-7-enoyl, n-C14:1) [periplasm] → 1,2-Diacyl-sn-glycerol (ditetradec-7-enoyl, n-C14:1) [cytosol]
   MetaNetX MNXR94677

3. 1,2 diacylglycerol transport via flipping (periplasm to cytoplasm, n-C16:0)
   1,2-Diacyl-sn-glycerol (dihexadecanoyl, n-C16:0) [periplasm] → 1,2-Diacyl-sn-glycerol (dihexadecanoyl, n-C16:0) [cytosol]
   MetaNetX MNXR94678

4. 1,2 diacylglycerol transport via flipping (periplasm to cytoplasm, n-C18:0)
   1,2-Diacyl-sn-glycerol (dioctadecanoyl, n-C18:0) [periplasm] → 1,2-Diacyl-sn-glycerol (dioctadecanoyl, n-C18:0) [cytosol]
   MetaNetX MNXR94680

5. 1,2 diacylglycerol transport via flipping (periplasm to cytoplasm, n-C18:1)
   1,2-Diacyl-sn-glycerol (dioctadec-11-enoyl, n-C18:1) [periplasm] → 1,2-Diacyl-sn-glycerol (dioctadec-11-enoyl, n-C18:1) [cytosol]
   MetaNetX MNXR94681

6. 2-Acyl-sn-glycero-3-phosphoethanolamine (n-C12:0) transporter via facilitated diffusion (periplasm)
   2-Acyl-sn-glycero-3-phosphoethanolamine (n-C12:0) [periplasm] → 2-Acyl-sn-glycero-3-phosphoethanolamine (n-C12:0) [cytosol]
   MetaNetX MNXR94750

7. 2-Acyl-sn-glycero-3-phosphoethanolamine (n-C14:0) transporter via facilitated diffusion (periplasm)
   2-Acyl-sn-glycero-3-phosphoethanolamine (n-C14:0) [periplasm] → 2-Acyl-sn-glycero-3-phosphoethanolamine (n-C14:0) [cytosol]
   MetaNetX MNXR94751

8. 2-Acyl-sn-glycero-3-phosphoethanolamine (n-C14:1) transporter via facilitated diffusion (periplasm)
   2-Acyl-sn-glycero-3-phosphoethanolamine (n-C14:1) [periplasm] → 2-Acyl-sn-glycero-3-phosphoethanolamine (n-C14:1) [cytosol]
   MetaNetX MNXR94752

9. 2-Acyl-sn-glycero-3-phosphoethanolamine (n-C16:0) transporter via facilitated diffusion (periplasm)
   2-Acyl-sn-glycero-3-phosphoethanolamine (n-C16:0) [periplasm] → 2-Acyl-sn-glycero-3-phosphoethanolamine (n-C16:0) [cytosol]
   MetaNetX MNXR94753

10. 2-Acyl-sn-glycero-3-phosphoethanolamine (n-C16:1) transporter via facilitated diffusion (periplasm)
   2-Acyl-sn-glycero-3-phosphoethanolamine (n-C16:1) [periplasm] → 2-Acyl-sn-glycero-3-phosphoethanolamine (n-C16:1) [cytosol]
   MetaNetX MNXR94754

11. 2-Acyl-sn-glycero-3-phosphoethanolamine (n-C18:0) transporter via facilitated diffusion (periplasm)
   2-Acyl-sn-glycero-3-phosphoethanolamine (n-C18:0) [periplasm] → 2-Acyl-sn-glycero-3-phosphoethanolamine (n-C18:0) [cytosol]
   MetaNetX MNXR94755

12. 2-Acyl-sn-glycero-3-phosphoethanolamine (n-C18:1) transporter via facilitated diffusion (periplasm)
   2-Acyl-sn-glycero-3-phosphoethanolamine (n-C18:1) [periplasm] → 2-Acyl-sn-glycero-3-phosphoethanolamine (n-C18:1) [cytosol]
   MetaNetX MNXR94756

13. 2-Acyl-sn-glycero-3-phosphoglycerol (n-C12:0) transporter via facilitated diffusion (periplasm)
   2-Acyl-sn-glycero-3-phosphoglycerol (n-C12:0) [periplasm] → 2-Acyl-sn-glycero-3-phosphoglycerol (n-C12:0) [cytosol]
   MetaNetX MNXR94764

14. 2-Acyl-sn-glycero-3-phosphoglycerol (n-C14:0) transporter via facilitated diffusion (periplasm)
   2-Acyl-sn-glycero-3-phosphoglycerol (n-C14:0) [periplasm] → 2-Acyl-sn-glycero-3-phosphoglycerol (n-C14:0) [cytosol]
   MetaNetX MNXR94765

15. 2-Acyl-sn-glycero-3-phosphoglycerol (n-C14:1) transporter via facilitated diffusion (periplasm)
   2-Acyl-sn-glycero-3-phosphoglycerol (n-C14:1) [periplasm] → 2-Acyl-sn-glycero-3-phosphoglycerol (n-C14:1) [cytosol]
   MetaNetX MNXR94766

16. 2-Acyl-sn-glycero-3-phosphoglycerol (n-C16:0) transporter via facilitated diffusion (periplasm)
   2-Acyl-sn-glycero-3-phosphoglycerol (n-C16:0) [periplasm] → 2-Acyl-sn-glycero-3-phosphoglycerol (n-C16:0) [cytosol]
   MetaNetX MNXR94767

17. 2-Acyl-sn-glycero-3-phosphoglycerol (n-C16:1) transporter via facilitated diffusion (periplasm)
   2-Acyl-sn-glycero-3-phosphoglycerol (n-C16:1) [periplasm] → 2-Acyl-sn-glycero-3-phosphoglycerol (n-C16:1) [cytosol]
   MetaNetX MNXR94768

18. 2-Acyl-sn-glycero-3-phosphoglycerol (n-C18:0) transporter via facilitated diffusion (periplasm)
   2-Acyl-sn-glycero-3-phosphoglycerol (n-C18:0) [periplasm] → 2-Acyl-sn-glycero-3-phosphoglycerol (n-C18:0) [cytosol]
   MetaNetX MNXR94769

19. 2-Acyl-sn-glycero-3-phosphoglycerol (n-C18:1) transporter via facilitated diffusion (periplasm)
   2-Acyl-sn-glycero-3-phosphoglycerol (n-C18:1) [periplasm] → 2-Acyl-sn-glycero-3-phosphoglycerol (n-C18:1) [cytosol]
   MetaNetX MNXR94770

20. H+/Isovalerate symport (periplasm)
   3-Methylbutanoic acid [periplasm] + H+ [periplasm] → 3-Methylbutanoic acid [cytosol] + H+ [cytosol]
   Genes: NODE_55_length_13734_cov_2_450538_17
   MetaNetX MNXR94916

21. Na+/Isovalerate symport (periplasm)
   3-Methylbutanoic acid [periplasm] + Sodium [periplasm] → 3-Methylbutanoic acid [cytosol] + Sodium [cytosol]
   Genes: NODE_55_length_13734_cov_2_450538_17
   MetaNetX MNXR94917

22. 3OXOADPt LPAREN pp RPAREN
   3-Oxoadipate [periplasm] + H+ [periplasm] → 3-Oxoadipate [cytosol] + H+ [cytosol]
   MetaNetX MNXR94969

23. Acetoacetate transport via proton symport  (periplasm)
   Acetoacetate [periplasm] + H+ [periplasm] → Acetoacetate [cytosol] + H+ [cytosol]
   Genes: NODE_63_length_12936_cov_2_809316_4
   MetaNetX MNXR95207

24. N-Acetyl-D-glucosamine transport via PEP:Pyr PTS  (periplasm)
   N-Acetyl-D-glucosamine [periplasm] + Phosphoenolpyruvate [cytosol] → N-Acetyl-D-glucosamine 6-phosphate [cytosol] + Pyruvate [cytosol]
   Genes: NODE_22_length_18030_cov_2_577007_4 or (NODE_22_length_18030_cov_2_577007_3 and NODE_22_length_18030_cov_2_577007_4) or (NODE_22_length_18030_cov_2_577007_4 and NODE_411_length_785_cov_1_238701_1) or (NODE_22_length_18030_cov_2_577007_3 and NODE_22_length_18030_cov_2_577007_4 and NODE_411_length_785_cov_1_238701_1)
   MetaNetX MNXR95253

25. Acetate reversible transport via proton symport (periplasm)
   Acetate [periplasm] + H+ [periplasm] → Acetate [cytosol] + H+ [cytosol]
   Genes: NODE_55_length_13734_cov_2_450538_17
   MetaNetX MNXR95429

26. Na+/Acetate symport (periplasm)
   Acetate [periplasm] + Sodium [periplasm] → Acetate [cytosol] + Sodium [cytosol]
   Genes: NODE_55_length_13734_cov_2_450538_17
   MetaNetX MNXR95430

27. L-alanine transport via ABC system (periplasm)
   L-Alanine [periplasm] + ATP [cytosol] + H2O [cytosol] → ADP [cytosol] + L-Alanine [cytosol] + H+ [cytosol] + Phosphate [cytosol]
   Genes: NODE_88_length_11412_cov_1_943802_14 or (NODE_172_length_7123_cov_2_459977_1 and NODE_88_length_11412_cov_1_943802_14)
   MetaNetX MNXR95703

28. Arbutin transport via PEP:Pyr PTS (periplasm)
   Arbutin [periplasm] + Phosphoenolpyruvate [cytosol] → Arbutin 6-phosphate [cytosol] + Pyruvate [cytosol]
   Genes: NODE_22_length_18030_cov_2_577007_3 and NODE_22_length_18030_cov_2_577007_4
   Rhea 34943, 34944; MetaNetX MNXR95932

29. L-arginine transport via ABC system (periplasm), EC 3.6.3.21
   L-Arginine [periplasm] + ATP [cytosol] + H2O [cytosol] → ADP [cytosol] + L-Arginine [cytosol] + H+ [cytosol] + Phosphate [cytosol]
   Genes: NODE_6_length_25601_cov_2_522606_14
   Rhea 29879, 29880; MetaNetX MNXR95952

30. Arsenate reversible transport via symport (periplasm)
   Arsenate [periplasm] + H+ [periplasm] → Arsenate [cytosol] + H+ [cytosol]
   MetaNetX MNXR96074

31. Butanesulfonate transport via ABC system (periplasm)
   ATP [cytosol] + Butanesulfonate [periplasm] + H2O [cytosol] → ADP [cytosol] + Butanesulfonate [cytosol] + H+ [cytosol] + Phosphate [cytosol]
   Genes: NODE_401_length_1281_cov_0_227575_1 or (NODE_94_length_11019_cov_2_492597_3 and NODE_94_length_11019_cov_2_492597_4 and NODE_94_length_11019_cov_2_492597_5)
   MetaNetX MNXR96350

32. Butyrate transport via proton symport, reversible (periplasm)
   Butyrate (n-C4:0) [periplasm] + H+ [periplasm] → Butyrate (n-C4:0) [cytosol] + H+ [cytosol]
   Genes: NODE_55_length_13734_cov_2_450538_17 or NODE_63_length_12936_cov_2_809316_4
   MetaNetX MNXR96353

33. Butyrate transport via sodium symport (periplasm)
   Butyrate (n-C4:0) [periplasm] + Sodium [periplasm] → Butyrate (n-C4:0) [cytosol] + Sodium [cytosol]
   Genes: NODE_55_length_13734_cov_2_450538_17
   MetaNetX MNXR96354

34. Benzoate transport in via proton symport (periplasm)
   Benzoate [periplasm] + H+ [periplasm] → Benzoate [cytosol] + H+ [cytosol]
   MetaNetX MNXR96371

35. Cadmium (Cd+2) transport out via proton antiport (periplasm)
   Cadmium [cytosol] + H+ [periplasm] + Potassium [periplasm] → Cadmium [periplasm] + H+ [cytosol] + Potassium [cytosol]
   Genes: NODE_4_length_30690_cov_2_641231_4 or (NODE_4_length_30690_cov_2_641231_3 and NODE_4_length_30690_cov_2_641231_4) or (NODE_4_length_30690_cov_2_641231_4 and NODE_85_length_11545_cov_2_681287_6) or (NODE_4_length_30690_cov_2_641231_3 and NODE_4_length_30690_cov_2_641231_4 and NODE_85_length_11545_cov_2_681287_6)
   MetaNetX MNXR96498

36. Cellobiose transport via PEPPyr PTS
   Cellobiose [extracellular space] + Phosphoenolpyruvate [cytosol] → 6-Phospho-beta-D-glucosyl-(1,4)-D-glucose [cytosol] + Pyruvate [cytosol]
   Genes: NODE_22_length_18030_cov_2_577007_3 and NODE_22_length_18030_cov_2_577007_4
   MetaNetX MNXR96586

37. Chitobiose transport via PEP:Pyr PTS (periplasm)
   N,N'-diacetylchitobiose [periplasm] + Phosphoenolpyruvate [cytosol] → Diacetylchitobiose-6-phosphate [cytosol] + Pyruvate [cytosol]
   Genes: NODE_22_length_18030_cov_2_577007_3
   MetaNetX MNXR138170

38. CO2 transporter via diffusion (periplasm)
   CO2 [periplasm] ⇌ CO2 [cytosol]
   Genes: none (spontaneous)
   MetaNetX MNXR96810

39. Cobalt transport out via proton antiporter (periplasm)
   Co2+ [cytosol] + H+ [periplasm] + Potassium [periplasm] → Co2+ [periplasm] + H+ [cytosol] + Potassium [cytosol]
   Genes: NODE_4_length_30690_cov_2_641231_4 or (NODE_4_length_30690_cov_2_641231_3 and NODE_4_length_30690_cov_2_641231_4) or (NODE_4_length_30690_cov_2_641231_4 and NODE_85_length_11545_cov_2_681287_6) or (NODE_4_length_30690_cov_2_641231_3 and NODE_4_length_30690_cov_2_641231_4 and NODE_85_length_11545_cov_2_681287_6)
   MetaNetX MNXR96822

40. L-cysteine export via ABC system (cytoplasm to periplasm), EC 3.6.3.21
   ATP [cytosol] + L-Cysteine [cytosol] + H2O [cytosol] → ADP [cytosol] + L-Cysteine [periplasm] + H+ [cytosol] + Phosphate [cytosol]
   Genes: NODE_178_length_6932_cov_2_411379_3
   Rhea 29783, 29784; MetaNetX MNXR97026

41. L-cysteine export via facilitated transport
   L-Cysteine [cytosol] → L-Cysteine [periplasm]
   Genes: NODE_310_length_3702_cov_3_156138_2
   Rhea 29655, 29656; MetaNetX MNXR97029

42. Co transport via diffusion (periplasm to cytosol)
   Carbon monoxide [periplasm] ⇌ Carbon monoxide [cytosol]
   Genes: none (spontaneous)
   MetaNetX MNXR96863

43. D-alanine transport in via proton symport (periplasm)
   D-Alanine [periplasm] + H+ [periplasm] → D-Alanine [cytosol] + H+ [cytosol]
   Rhea 28903, 28904; MetaNetX MNXR97135

44. Ethanesulfonate transport via ABC system (periplasm)
   ATP [cytosol] + Ethanesulfonate [periplasm] + H2O [cytosol] → ADP [cytosol] + Ethanesulfonate [cytosol] + H+ [cytosol] + Phosphate [cytosol]
   Genes: NODE_401_length_1281_cov_0_227575_1 or (NODE_94_length_11019_cov_2_492597_3 and NODE_94_length_11019_cov_2_492597_4 and NODE_94_length_11019_cov_2_492597_5)
   MetaNetX MNXR97977

45. Ethanol reversible transport via diffusion (periplasm)
   Ethanol [periplasm] ⇌ Ethanol [cytosol]
   Genes: none (spontaneous)
   Rhea 35267, 35268; MetaNetX MNXR97980

46. Fatty-acid--CoA ligase (pentanoate / valerate transport via vectoral Co-A coupling)
   ATP [cytosol] + CoA [cytosol] + H+ [periplasm] + Pentanoate [periplasm] → AMP [cytosol] + H+ [cytosol] + Diphosphate [cytosol] + Pentanoyl-CoA [cytosol]
   MetaNetX MNXR99203

47. Iron(II) transport out via antiport (periplasm)
   Fe2+ [cytosol] + H+ [periplasm] + Potassium [periplasm] → Fe2+ [periplasm] + H+ [cytosol] + Potassium [cytosol]
   Genes: NODE_4_length_30690_cov_2_641231_4 or (NODE_4_length_30690_cov_2_641231_3 and NODE_4_length_30690_cov_2_641231_4) or (NODE_4_length_30690_cov_2_641231_4 and NODE_85_length_11545_cov_2_681287_6) or (NODE_4_length_30690_cov_2_641231_3 and NODE_4_length_30690_cov_2_641231_4 and NODE_85_length_11545_cov_2_681287_6)
   MetaNetX MNXR99507

48. Enterochelin transport2 via ABC system periplasm
   ATP [cytosol] + Enterochelin [cytosol] + H2O [cytosol] → ADP [cytosol] + Enterochelin [periplasm] + H+ [cytosol] + Phosphate [cytosol]
   Genes: NODE_425_length_568_cov_0_613035_1
   MetaNetX MNXR99542

49. Enterochelin transport (secretion)
   Enterochelin [cytosol] + H+ [periplasm] → Enterochelin [periplasm] + H+ [cytosol]
   Genes: NODE_190_length_6724_cov_2_758688_3
   Rhea 29435, 29436; MetaNetX MNXR99550

50. Formate transport via diffusion (cytoplasm to periplasm)
   Formate [cytosol] → Formate [periplasm]
   Rhea 29679, 29680; MetaNetX MNXR99620

51. Fructose transport via PEP:Pyr PTS (f6p generating) (periplasm)
   D-Fructose [periplasm] + Phosphoenolpyruvate [cytosol] → D-Fructose 6-phosphate [cytosol] + Pyruvate [cytosol]
   Genes: NODE_22_length_18030_cov_2_577007_4 or (NODE_22_length_18030_cov_2_577007_3 and NODE_22_length_18030_cov_2_577007_4)
   MetaNetX MNXR99662

52. D-fructose transport via PEP:Pyr PTS (periplasm)
   D-Fructose [periplasm] + Phosphoenolpyruvate [cytosol] → D-Fructose 1-phosphate [cytosol] + Pyruvate [cytosol]
   Genes: NODE_22_length_18030_cov_2_577007_4 or (NODE_22_length_18030_cov_2_577007_3 and NODE_22_length_18030_cov_2_577007_4)
   MetaNetX MNXR99661

53. Galactitol transport via PEP:Pyr PTS (periplasm)
   Galactitol [periplasm] + Phosphoenolpyruvate [cytosol] → Galactitol 1-phosphate [cytosol] + Pyruvate [cytosol]
   Genes: NODE_22_length_18030_cov_2_577007_3 and NODE_22_length_18030_cov_2_577007_4
   MetaNetX MNXR100018

54. D-galactose transport in via proton symport (periplasm)
   D-Galactose [periplasm] + H+ [periplasm] → D-Galactose [cytosol] + H+ [cytosol]
   Rhea 29019, 29020; MetaNetX MNXR100026

55. D-gluconate transport via proton symport, reversible (periplasm)
   D-Gluconate [periplasm] + H+ [periplasm] → D-Gluconate [cytosol] + H+ [cytosol]
   Rhea 28831, 28832; MetaNetX MNXR100209

56. D-glucose transport via PEP:Pyr PTS (periplasm)
   D-Glucose [periplasm] + Phosphoenolpyruvate [cytosol] → D-Glucose 6-phosphate [cytosol] + Pyruvate [cytosol]
   Genes: NODE_22_length_18030_cov_2_577007_4 or (NODE_22_length_18030_cov_2_577007_3 and NODE_22_length_18030_cov_2_577007_4) or (NODE_22_length_18030_cov_2_577007_4 and NODE_411_length_785_cov_1_238701_1) or (NODE_22_length_18030_cov_2_577007_3 and NODE_22_length_18030_cov_2_577007_4 and NODE_411_length_785_cov_1_238701_1)
   MetaNetX MNXR100237

57. Sn-Glycerol 2-phosphate transport via ABC system (periplasm)
   ATP [cytosol] + Glycerol 2-phosphate [periplasm] + H2O [cytosol] → ADP [cytosol] + Glycerol 2-phosphate [cytosol] + H+ [cytosol] + Phosphate [cytosol]
   Genes: NODE_31_length_16018_cov_3_671476_15
   Rhea 34759, 34760; MetaNetX MNXR100318

58. Sn-Glycerol 3-phosphate transport via ABC system (periplasm), EC 3.6.3.20
   ATP [cytosol] + Glycerol 3-phosphate [periplasm] + H2O [cytosol] → ADP [cytosol] + Glycerol 3-phosphate [cytosol] + H+ [cytosol] + Phosphate [cytosol]
   Genes: NODE_31_length_16018_cov_3_671476_15
   Rhea 21668, 21669; MetaNetX MNXR100320

59. Guanine transport via diffusion (periplasm)
   Guanine [periplasm] ⇌ Guanine [cytosol]
   MetaNetX MNXR100465

60. H2O transport via diffusion (periplasm)
   H2O [periplasm] ⇌ H2O [cytosol]
   Genes: none (spontaneous)
   Rhea 29667, 29668; MetaNetX MNXR98641

61. Hydrogen transport diffusion (periplasm)
   Hydrogen [periplasm] ⇌ Hydrogen [cytosol]
   Genes: none (spontaneous)
   MetaNetX MNXR100495

62. Hexanoate transport via proton symport, reversible (periplasm)
   H+ [periplasm] + Hexanoate (n-C6:0) [periplasm] → H+ [cytosol] + Hexanoate (n-C6:0) [cytosol]
   Genes: NODE_63_length_12936_cov_2_809316_4
   MetaNetX MNXR100622

63. L-histidine transport via ABC system (periplasm), EC 3.6.3.21
   ATP [cytosol] + H2O [cytosol] + L-Histidine [periplasm] → ADP [cytosol] + H+ [cytosol] + L-Histidine [cytosol] + Phosphate [cytosol]
   Genes: NODE_6_length_25601_cov_2_522606_14
   Rhea 29891, 29892; MetaNetX MNXR100644

64. Hypoxanthine transport (periplasm)
   Hypoxanthine [periplasm] ⇌ Hypoxanthine [cytosol]
   MetaNetX MNXR100749

65. L-isoleucine transport via ABC system (periplasm)
   ATP [cytosol] + H2O [cytosol] + L-Isoleucine [periplasm] → ADP [cytosol] + H+ [cytosol] + L-Isoleucine [cytosol] + Phosphate [cytosol]
   Genes: NODE_368_length_2339_cov_2_149867_1 or NODE_88_length_11412_cov_1_943802_14 or (NODE_172_length_7123_cov_2_459977_1 and NODE_88_length_11412_cov_1_943802_14) or (NODE_368_length_2339_cov_2_149867_1 and NODE_3_length_34588_cov_2_566312_24)
   Rhea 29819, 29820; MetaNetX MNXR100821

66. Indole transport via proton symport, irreversible (periplasm)
   H+ [periplasm] + Indole [periplasm] → H+ [cytosol] + Indole [cytosol]
   Genes: NODE_12_length_20940_cov_2_720270_17 or NODE_188_length_6747_cov_2_851424_7 or (NODE_12_length_20940_cov_2_720270_17 and NODE_12_length_20940_cov_2_720270_18)
   Rhea 29227, 29228; MetaNetX MNXR100835

67. Na+/myo-inositol symporter (periplasm)
   Myo-Inositol [periplasm] + Sodium [periplasm] → Myo-Inositol [cytosol] + Sodium [cytosol]
   Genes: NODE_267_length_4647_cov_2_446171_3
   MetaNetX MNXR100840

68. Isethionate transport via ABC system (periplasm)
   ATP [cytosol] + H2O [cytosol] + Isethionic acid [periplasm] → ADP [cytosol] + H+ [cytosol] + Isethionic acid [cytosol] + Phosphate [cytosol]
   Genes: NODE_401_length_1281_cov_0_227575_1 or (NODE_94_length_11019_cov_2_492597_3 and NODE_94_length_11019_cov_2_492597_4 and NODE_94_length_11019_cov_2_492597_5)
   MetaNetX MNXR100880

69. L-cysteate transport via ABC system (periplasm)
   L-Cysteate [periplasm] + ATP [cytosol] + H2O [cytosol] → L-Cysteate [cytosol] + ADP [cytosol] + H+ [cytosol] + Phosphate [cytosol]
   Genes: NODE_401_length_1281_cov_0_227575_1 or (NODE_94_length_11019_cov_2_492597_3 and NODE_94_length_11019_cov_2_492597_4 and NODE_94_length_11019_cov_2_492597_5)
   MetaNetX MNXR101033

70. L-leucine transport via ABC system (periplasm)
   ATP [cytosol] + H2O [cytosol] + L-Leucine [periplasm] → ADP [cytosol] + H+ [cytosol] + L-Leucine [cytosol] + Phosphate [cytosol]
   Genes: NODE_368_length_2339_cov_2_149867_1 or NODE_88_length_11412_cov_1_943802_14 or (NODE_172_length_7123_cov_2_459977_1 and NODE_88_length_11412_cov_1_943802_14) or (NODE_368_length_2339_cov_2_149867_1 and NODE_3_length_34588_cov_2_566312_24)
   Rhea 29807, 29808; MetaNetX MNXR101054

71. Methanol reversible transport via diffusion (periplasm)
   Methanol [periplasm] ⇌ Methanol [cytosol]
   Genes: none (spontaneous)
   Rhea 34871, 34872; MetaNetX MNXR101464

72. L-methionine transport via ABC system (periplasm)
   ATP [cytosol] + H2O [cytosol] + L-Methionine [periplasm] → ADP [cytosol] + H+ [cytosol] + L-Methionine [cytosol] + Phosphate [cytosol]
   Genes: NODE_233_length_5287_cov_2_345873_3
   Rhea 29779, 29780; MetaNetX MNXR101489

73. Magnesium transport in via proton symport (periplasm)
   H+ [periplasm] + Magnesium [periplasm] → H+ [cytosol] + Magnesium [cytosol]
   Genes: NODE_211_length_6065_cov_2_648965_4
   MetaNetX MNXR101553